AGORA2 Vibrio mimicus MB 451: Reactions with no subsystem
Organism: Vibrio mimicus MB 451
19 reactions and 8 genes.

- ADP [cytosol] + 4 proton [periplasm] + hydrogenphosphate [cytosol] -> ATP [cytosol] + Water [cytosol] + 3 proton [cytosol]. ATP synthase (four protons for one ATP), periplasmatic, no gene assigned.
- 2 proton [cytosol] + 0.5 O2 [cytosol] + Ubiquinol-8 [cytosol] -> Water [cytosol] + 2 proton [periplasm] + Ubiquinone-8 [cytosol]. cytochrome oxidase bd (ubiquinol-8: 2 protons), periplasmatic, no gene assigned.
- 2 Fe2+ + proton + Nicotinamide adenine dinucleotide <-> 2 Fe3+ + Nicotinamide adenine dinucleotide - reduced in the cytosol. Fe2 NAD oxidoreductase, encoded by g.2920.peg.1165. MetaNetX MNXR7459.
- 0.0030965 10-Formyltetrahydrofolate + 0.0030965 2-Demethylmenaquinone 8 + 0.0030965 5-Methyltetrahydrofolate + 0.0030965 acyl carrier protein + 0.025011 Peptidoglycan polymer (n subunits) + 0.0030965 Adenosylcobalamin + 0.42793 L-alanine + 0.0030965 S-Adenosyl-L-methionine + 0.2467 L-arginine + 0.20083 L-asparagine + 0.20083 L-aspartate + 40.1102 ATP + 0.0030965 calcium(2+) + 0.0030965 Chloride + 0.010648 cardiolipin (tetraoctadecanoyl, n-C18:0) + 0.010648 cardiolipin (14-methyl-hexadecanoyl, anteiso-C17) + 0.010648 cardiolipin (15-methyl-hexadecanoyl, iso-C17) + 0.0030965 Coenzyme A + 0.0030965 Co2+ + 0.025011 core oligosaccharide lipid A + 0.084104 CTP + 0.0030965 Cu2+ + 0.076146 L-cysteine + 0.017173 dATP + 0.01487 dCTP + 0.01487 dGTP + DNA replication + 0.02504 dTDP-L-rhamnose + 0.017173 dTTP + 0.0030965 Flavin adenine dinucleotide oxidized + 0.0030965 Fe2+ + 0.0030965 Fe3+ + 0.21909 L-glutamine + 0.21909 L-glutamate + 0.50987 Glycine + 0.0030965 Reduced glutathione + 0.13541 GTP + 35.5403 Water + 0.079264 L-histidine + 0.2418 L-isoleucine + 0.0030965 potassium + 0.02504 KDO(2)-lipid IV(A) with laurate + 0.37539 L-leucine + 0.28544 L-lysine + 0.1278 L-methionine + 0.0030965 magnesium + 0.0030965 Mn2+ + 0.0030965 Menaquinone 8 + 0.0030965 Nicotinamide adenine dinucleotide + 0.0030965 Nicotinamide adenine dinucleotide phosphate + 0.010648 phosphatidylethanolamine (dioctadecanoyl, n-C18:0) + 0.010648 Phosphatidylethanolamine (14-methyl-hexadecanoyl, anteiso-C17) + 0.010648 Phosphatidylethanolamine (15-methyl-hexadecanoyl, iso-C17) + 0.010648 Phosphatidylglycerol (dioctadecanoyl, n-C18:0) + 0.010648 Phosphatidylglycerol (14-methyl-hexadecanoyl, anteiso-C17) + 0.010648 Phosphatidylglycerol (15-methyl-hexadecanoyl, iso-C17) + 0.15452 L-phenylalanine + 0.0030965 Protoheme + 0.18435 L-proline + Protein biosynthesis + 0.0030965 Putrescine + 0.0030965 Pyridoxal 5-phosphate + 0.0030965 Ubiquinone-8 + 0.0030965 Riboflavin + RNA transcription + 0.17946 L-serine + 0.0030965 Siroheme + 0.0030965 sulfate + 0.0030965 Spermidine + 0.0030965 5,6,7,8-Tetrahydrofolate + 0.0030965 Thiamine diphosphate + 0.21107 L-threonine + 0.047202 L-tryptophan + 0.12068 L-tyrosine + 0.025011 Undecaprenyl diphosphate + 0.090832 UTP + 0.35223 L-valine + 0.0030965 Zinc -> 0.025011 Peptidoglycan polymer (n-1 subunits) + 40 ADP + 0.0030965 apoprotein + Produced biomass + 0.0030965 Cobinamide + 0.0030965 5,6-Dimethylbenzimidazole + 40 proton + 39.9969 hydrogenphosphate + 0.4846 Diphosphate in the cytosol. biomass314, no gene assigned.
- proton + Nicotinamide adenine dinucleotide - reduced + Riboflavin -> Nicotinamide adenine dinucleotide + Reduced riboflavin in the cytosol. flavin reductase (NAD) (EC 1.5.1.36, 1.5.1.41), encoded by g.2920.peg.3387. MetaNetX MNXR82867.
- Hydrogen [cytosol] + 2 proton [cytosol] + Ubiquinone-8 [cytosol] -> 2 proton [periplasm] + Ubiquinol-8 [cytosol]. hydrogenase (ubiquinone-8: 2 protons), periplasmatic, no gene assigned.
- proton + Nicotinamide adenine dinucleotide - reduced + Ubiquinone-8 -> Nicotinamide adenine dinucleotide + Ubiquinol-8 in the cytosol. NADH dehydrogenase (ubiquinone-8 ) (EC 1.6.5.3), encoded by g.2920.peg.3061. MetaNetX MNXR83430.
- Nitrate [periplasm] + Ubiquinol-8 [cytosol] -> Water [periplasm] + Nitrite [periplasm] + Ubiquinone-8 [cytosol]. Respiratory nitrate reductase, periplasmic (Ubiquinol), periplasmatic, no gene assigned.
- 2 proton [periplasm] + 3 Menaquinol 8 [cytosol] + Nitrite [periplasm] -> 2 Water [periplasm] + 3 Menaquinone 8 [cytosol] + Ammonium [periplasm]. Ammonia-forming cytochrome c nitrite reductase, periplasmic (Menaquinol), periplasmatic, no gene assigned.
- proton + Menaquinone 8 + Nicotinamide adenine dinucleotide - reduced -> Menaquinol 8 + Nicotinamide adenine dinucleotide in the cytosol. NADH dehydrogenase (menaquinone-8 & 0 protons) (EC 1.6.5.3), encoded by g.2920.peg.3061. MetaNetX MNXR83428.
- 4 proton [cytosol] + Menaquinol 8 [cytosol] + 0.5 O2 [cytosol] -> Water [cytosol] + 4 proton [periplasm] + Menaquinone 8 [cytosol]. Cytochrome oxidase, proton pump (Menaquinol), periplasmatic, no gene assigned.
- 2 proton [cytosol] + Menaquinol 8 [cytosol] + 0.5 O2 [cytosol] -> Water [cytosol] + 2 proton [periplasm] + Menaquinone 8 [cytosol]. cytochrome oxidase bd (menaquinol-8: 2 protons), periplasmatic, no gene assigned.
- Menaquinol 8 [cytosol] + Nitrate [periplasm] -> Water [periplasm] + Menaquinone 8 [cytosol] + Nitrite [periplasm]. Respiratory nitrate reductase, periplasmic (Menaquinol), periplasmatic, no gene assigned.
- 2 proton [periplasm] + Nitrite [periplasm] + 3 Ubiquinol-8 [cytosol] -> 2 Water [periplasm] + Ammonium [periplasm] + 3 Ubiquinone-8 [cytosol]. Ammonia-forming cytochrome c nitrite reductase, periplasmic (Ubiquinol), periplasmatic, no gene assigned.
- proton [periplasm] + Menaquinol 8 [cytosol] + Trimethylamine N-oxide [periplasm] -> Water [periplasm] + Menaquinone 8 [cytosol] + trimethylamine [periplasm]. Trimethylamine N-oxide reductase menaquinol 8 (extracellular) irreversible, periplasmatic, no gene assigned.
- 2-Demethylmenaquinol 8 [cytosol] + proton [periplasm] + Trimethylamine N-oxide [periplasm] <-> 2-Demethylmenaquinone 8 [cytosol] + Water [periplasm] + trimethylamine [periplasm]. Trimethylamine N-oxide reductase demethylmenaquinol 8 (extracellular), periplasmatic, no gene assigned.
- 2-Demethylmenaquinone 8 + proton + Nicotinamide adenine dinucleotide - reduced -> 2-Demethylmenaquinol 8 + Nicotinamide adenine dinucleotide in the cytosol. NADH dehydrogenase (demethylmenaquinone-8 & 0 protons) (EC 1.6.5.3), encoded by g.2920.peg.3061. MetaNetX MNXR26765.
- 2 Ferrocytochrome C + 2 proton + 0.5 O2 -> 2 Ferricytochrome c + Water in the cytosol. cytochrome-c oxidase (2 protons) (EC 1.9.3.1), encoded by g.2920.peg.437 or g.2920.peg.478 or g.2920.peg.296 or g.2920.peg.627. MetaNetX MNXR68605.
- 6 Ferricytochrome c + 2 Water + Ammonium <-> 6 Ferrocytochrome C + 8 proton + Nitrite in the cytosol. Cytochrome c nitrite reductase (EC 1.7.2.2), encoded by g.2920.peg.479. MetaNetX MNXR93873.

Genes: g.2920.peg.437, g.2920.peg.478, g.2920.peg.296, g.2920.peg.627, g.2920.peg.1165, g.2920.peg.3387, g.2920.peg.3061, g.2920.peg.479